AGORA2 Enterococcus faecalis TX1346: Folate metabolism
Organism: Enterococcus faecalis TX1346
27 reactions and 29 genes.

1. 4-amino-4-deoxychorismate synthase (ADCS), EC 2.6.1.85
   chorismate + L-glutamine => 4-amino-4-deoxychorismate + L-glutamate  (cytosol)

2. 4-aminobenzoate synthase (ADCL), EC 4.1.3.38
   4-amino-4-deoxychorismate => 4-Aminobenzoate + H+ + Pyruvate  (cytosol)
   Genes: WP_002425439.1

3. dihydropteroate synthase (DHPS), EC 2.5.1.15
   2-Amino-4-hydroxy-6-hydroxymethyl-7,8-dihydropteridine + 4-Aminobenzoate => Dihydropteroate + H2O  (cytosol)
   Genes: (HMPREF9519_RS13720 or WP_002396035.1) or WP_002379447.1

4. dihydrofolate synthase (DHFS), EC 6.3.2.12
   ATP + Dihydropteroate + L-glutamate => ADP + 7,8-Dihydrofolate + H+ + phosphate  (cytosol)
   Genes: 749516.3.228_11_19.peg

5. dihydrofolate reductase (DHFOR2), EC 1.5.1.3
   7,8-Dihydrofolate + NADP+ <=> Folate + NADPH  (cytosol)
   Genes: HMPREF9519_RS16375 or WP_002360302.1

6. Dihydrofolate Reductase (DHFR), EC 1.5.1.3
   7,8-Dihydrofolate + H+ + NADPH <=> NADP+ + 5,6,7,8-Tetrahydrofolate  (cytosol)
   Genes: 749516.3.1373_12.peg or 749516.3.2564_12.peg

7. 5-Formyltetrahydrofolate:L-glutamate N-formiminotransferase (5MTHFGLUNFT)
   5-formyltetrahydrofolate(2-) + L-glutamate <=> H+ + N-Formyl-L-glutamate + 5,6,7,8-Tetrahydrofolate  (cytosol)
   Genes: HMPREF9519_RS13170 or WP_002365369.1

8. TetrahydrofolateL-glutamate gamma-ligase (ADP-forming) (FPGS_tm), EC 6.3.2.17
   ATP + L-glutamate + 5,6,7,8-Tetrahydrofolate => ADP + H+ + phosphate + Tetrahydrofolyl-[Glu](2)  (cytosol)
   Genes: 749516.3.228_11_19.peg

9. Formate-Tetrahydrofolate Ligase (FTHFL), EC 6.3.2.17
   ATP + Formate + 5,6,7,8-Tetrahydrofolate => 10-Formyltetrahydrofolate + ADP + phosphate  (cytosol)
   Genes: WP_002384453.1 or HMPREF9519_RS15655

10. Folylpolyglutamate Synthetase (10Fthf) (FPGS7), EC 6.3.2.17
   10-Formyltetrahydrofolate + ATP + 4 L-glutamate => 10-formyltetrahydrofolate-[Glu](5) + ADP + 3 H2O + H+ + phosphate  (cytosol)
   Genes: HMPREF9519_RS04465 and HMPREF9519_RS04465

11. Methenyltetrahydrofolate Cyclohydrolase (MTHFC), EC 3.5.4.9
   H2O + 5,10-Methenyltetrahydrofolate <=> 10-Formyltetrahydrofolate + H+  (cytosol)
   Genes: (HMPREF9519_RS15655 or WP_002384453.1) or (HMPREF9519_RS11775 and HMPREF9519_RS11775)

12. Glutamate formiminotransferase (EC 2.1.2.5) @ Glutamate formyltransferase (GLUFORT)
   5-Formiminotetrahydrofolate + L-glutamate <=> N-Formimidoyl-L-glutamate + H+ + 5,6,7,8-Tetrahydrofolate  (cytosol)
   Genes: WP_002365369.1 or HMPREF9519_RS13170

13. Glycine Cleavage System (GLYCL), EC 2.1.2.10
   Glycine + NAD+ + 5,6,7,8-Tetrahydrofolate => CO2 + 5,10-Methylenetetrahydrofolate + NADH + Ammonium  (cytosol)
   Genes: WP_002394941.1 or HMPREF9519_RS04255

14. methylenetetrahydrofolate reductase NADPH2 (METFR), EC 1.5.1.20
   5-Methyltetrahydrofolate + NADP+ <=> 2 H+ + 5,10-Methylenetetrahydrofolate + NADPH  (cytosol)

15. Methylenetetrahydrofolate Dehydrogenase (NADP) (MTHFD), EC 1.5.1.5
   5,10-Methylenetetrahydrofolate + NADP+ <=> 5,10-Methenyltetrahydrofolate + NADPH  (cytosol)
   Genes: HMPREF9519_RS11775 and HMPREF9519_RS11775

16. aminomethyltransferase (FOMETR)
   5-formyltetrahydrofolate(2-) + H+ <=> H2O + 5,10-Methenyltetrahydrofolate  (cytosol)
   Genes: WP_002394941.1 or HMPREF9519_RS04255

17. rxn03005 (THFHL)
   N2-Formyl-N1-(5-phospho-D-ribosyl)glycinamide + 2 H+ + 5,6,7,8-Tetrahydrofolate <=> N1-(5-Phospho-D-ribosyl)glycinamide + H2O + 5,10-Methenyltetrahydrofolate  (cytosol)
   Genes: HMPREF9519_RS04255 or WP_002394941.1

18. dihydropteroate synthase (FOLD3), EC 2.5.1.15
   2-Amino-4-hydroxy-6-hydroxymethyl-7,8-dihydropteridine diphosphate + 4-Aminobenzoate => Dihydropteroate + Diphosphate  (cytosol)
   Genes: 749516.3.2039.peg

19. alkaline phosphatase (Dihydroneopterin) (AKP1), EC 3.1.3.1
   7,8-dihydroneopterin 3-triphosphate(4-) + 3 H2O => Dihydroneopterin + 2 H+ + 3 phosphate  (cytosol)
   Genes: HMPREF9519_RS04350 or WP_033657725.1 or WP_002357548.1

20. dihydroneopterin aldolase (DHNPA), EC 4.1.2.25
   Dihydroneopterin => 2-Amino-4-hydroxy-6-hydroxymethyl-7,8-dihydropteridine + glycolaldehyde  (cytosol)
   Genes: 749516.3.2043_7.peg

21. 2-amino-4-hydroxy-6-hydroxymethyldihydropteridine diphosphokinase (HPPK), EC 2.7.6.3
   2-Amino-4-hydroxy-6-hydroxymethyl-7,8-dihydropteridine + ATP => 2-Amino-4-hydroxy-6-hydroxymethyl-7,8-dihydropteridine diphosphate + AMP + H+  (cytosol)
   Genes: 749516.3.2042.peg

22. Meso-diaminopimelate D-dehydrogenase (DAPMDH), EC 1.4.1.16
   meso-2,6-Diaminoheptanedioate + H2O + NADP+ <=> H+ + L-2-Amino-6-oxopimelate + NADPH + Ammonium  (cytosol)
   Genes: 749516.3.2638.peg

23. 5-Formethyltetrahydrofolate Cyclo-Ligase (FTHFCL), EC 6.3.3.2
   5-formyltetrahydrofolate(2-) + ATP => ADP + 5,10-Methenyltetrahydrofolate + phosphate  (cytosol)
   Genes: WP_002425449.1 or HMPREF9519_RS08525

24. GTP 7, 8-8, 9-Dihydrolase (r0120), EC 3.5.4.16
   GTP + H2O => Formamidopyrimidine nucleoside triphosphate  (cytosol)
   Genes: HMPREF9519_RS13730 or (HMPREF9519_RS14050 or WP_002396073.1)

25. Formamidopyrimidine Nucleoside Triphosphate 7, 8-8, 9-Dihydrolase (r0775), EC 3.5.4.16
   Formamidopyrimidine nucleoside triphosphate + H2O => 2,5-Diaminopyrimidine nucleoside triphosphate + Formate + H+  (cytosol)
   Genes: HMPREF9519_RS13730 or (HMPREF9519_RS14050 or WP_002396073.1)

26. GTP 7, 8-8, 9-Dihydrolase (r0777), EC 3.5.4.16
   2,5-Diaminopyrimidine nucleoside triphosphate => 2,5-Diamino-6-(5-triphosphoryl-3,4-trihydroxy-2-oxopentyl)- amino-4-oxopyrimidine  (cytosol)
   Genes: HMPREF9519_RS13730 or (HMPREF9519_RS14050 or WP_002396073.1)

27. 2-Amino-4-Hydroxy-6- (Erythro-1, 2, 3-Trihydroxypropyl) Dihydropteridine Triphosphate 7, 8-8, 9-Dihydrolase (r0708), EC 3.5.4.16
   7,8-dihydroneopterin 3-triphosphate(4-) + H2O => 2,5-Diamino-6-(5-triphosphoryl-3,4-trihydroxy-2-oxopentyl)- amino-4-oxopyrimidine  (cytosol)
   Genes: HMPREF9519_RS13730 or (HMPREF9519_RS14050 or WP_002396073.1)

Genes: HMPREF9519_RS13170, WP_002365369.1, WP_002425439.1, HMPREF9519_RS04350, WP_033657725.1, WP_002357548.1, 749516.3.2638.peg, HMPREF9519_RS16375, WP_002360302.1, 749516.3.1373_12.peg, 749516.3.2564_12.peg, 749516.3.228_11_19.peg, 749516.3.2043_7.peg, HMPREF9519_RS13720, WP_002396035.1, WP_002379447.1, 749516.3.2039.peg, WP_002394941.1, HMPREF9519_RS04255, HMPREF9519_RS04465, WP_002425449.1, HMPREF9519_RS08525, WP_002384453.1, HMPREF9519_RS15655, 749516.3.2042.peg, HMPREF9519_RS11775, HMPREF9519_RS13730, HMPREF9519_RS14050, WP_002396073.1